One subsystem of Path2Models BMID000000140326, a genome-scale metabolic model of Kosmotoga olearia (strain TBF 19.5.1): 1 reaction and 1 gene.
The model assigns no subsystems; reactions are grouped by the KEGG pathway of their KEGG reaction, so a group may be only a fragment of its pathway. Arrows are two-way because the pipeline did not curate directions.

1. UDP-glucose:NAD+ 6-oxidoreductase, EC 1.1.1.22
   H2O + UDP-D-glucose(2-) + 2 NAD(+) <=> 3 H(+) + 2 NADH(2-) + UDP-alpha-D-glucuronate(3-)  (intracellular)
   Genes: MetaCyc_GHRV_1678_MONOMER

Subsystem: Ascorbate and aldarate metabolism